A KEGG organism pathway
Organism: Proteus columbae (Prokaryotes > Bacteria > Enterobacteria > Proteus)
Genes are placed on KEGG's reference pathway by orthology. The organism may not use every step.
Only part of this genome's gene assignments is listed here. (part 6 of 8)

[Further reactions]
- CoA <=> Acyl-carrier protein. CoA + Apo-[acyl-carrier protein] <=> Adenosine 3',5'-bisphosphate + Acyl-carrier protein (R01625, EC 2.7.8.7). Catalysed by holo-[acyl-carrier protein] synthase: F1325_13080.
- Acyl-carrier protein <=> Pantetheine 4'-phosphate. Acyl-carrier protein + H2O <=> Pantetheine 4'-phosphate + Apo-[acyl-carrier protein] (R01623, EC 3.1.4.14). Catalysed by acyl carrier protein phosphodiesterase: F1325_03290.
- Pantetheine 4'-phosphate <=> Dephospho-CoA. Dephospho-CoA + H2O <=> Pantetheine 4'-phosphate + AMP (R03036, EC 3.6.1.9). Catalysed by nucleoside triphosphate diphosphatase: mazG (F1325_04035).
- (S)-3-Hydroxybutanoyl-CoA <=> (R)-3-Hydroxybutanoyl-CoA (R03276, EC 5.1.2.3). Catalysed by 3-hydroxyacyl-CoA dehydrogenase / enoyl-CoA hydratase / 3-hydroxybutyryl-CoA epimerase: fadJ; 3-hydroxyacyl-CoA dehydrogenase / enoyl-CoA hydratase / 3-hydroxybutyryl-CoA epimerase / enoyl-CoA isomerase: fadB.
- Propanoyl-CoA <=> Propanoyl phosphate. Propanoyl-CoA + Orthophosphate <=> Propanoyl phosphate + CoA (R00921, EC 2.3.1.8). Catalysed by phosphate acetyltransferase: F1325_12465; putative phosphotransacetylase: F1325_17035.
- Propanoyl-CoA <=> 2-Methylacetoacetyl-CoA. Propanoyl-CoA + Acetyl-CoA <=> CoA + 2-Methylacetoacetyl-CoA (R00927, EC 2.3.1.16). Catalysed by acetyl-CoA acyltransferase: fadA, fadI.
- Fumarate <=> L-Aspartate. L-Aspartate <=> Fumarate + Ammonia (R00490, EC 4.3.1.1). Catalysed by aspartate ammonia-lyase: aspA (F1325_16535).
- L-Glutamate <=> L-Glutamine. L-Glutamine + H2O <=> L-Glutamate + Ammonia (R00256, EC 3.5.1.2, 6.3.5.5). Catalysed by glutaminase: glsB (F1325_04395); carbamoyl-phosphate synthase large subunit: carB; carbamoyl-phosphate synthase small subunit: carA.
- L-Glutamate <=> D-Glutamate (R00260, EC 5.1.1.3). Catalysed by glutamate racemase: murI (F1325_00550).
- 2-Oxoglutarate <=> L-Glutamate. 2 L-Glutamate + NADP+ <=> L-Glutamine + 2-Oxoglutarate + NADPH + H+ (R00114, EC 1.4.1.13). Catalysed by glutamate synthase (NADPH) large chain: gltB; glutamate synthase (NADPH) small chain: F1325_02725.
- L-Glutamate <=> (S)-1-Pyrroline-5-carboxylate. (S)-1-Pyrroline-5-carboxylate + NAD+ + 2 H2O <=> L-Glutamate + NADH + H+ (R00707, EC 1.2.1.88). Catalysed by RHH-type transcriptional regulator, proline utilization regulon repressor / proline dehydrogenase / delta 1-pyrroline-5-carboxylate dehydrogenase: putA.
- Glyoxylate <=> Glycolate. Glycolate + NADP+ <=> Glyoxylate + NADPH + H+ (R00465, EC 1.1.1.79). Catalysed by glyoxylate/hydroxypyruvate/2-ketogluconate reductase: ghrB; glyoxylate/hydroxypyruvate reductase: ghrA.
- (4R)-4-Hydroxy-2-oxoglutarate <=> L-erythro-4-Hydroxyglutamate. L-erythro-4-Hydroxyglutamate + 2-Oxoglutarate <=> (4R)-4-Hydroxy-2-oxoglutarate + L-Glutamate (R05052, EC 2.6.1.1). Catalysed by aspartate aminotransferase: F1325_06125.
- L-erythro-4-Hydroxyglutamate <=> L-1-Pyrroline-3-hydroxy-5-carboxylate. L-1-Pyrroline-3-hydroxy-5-carboxylate + NAD+ + 2 H2O <=> L-erythro-4-Hydroxyglutamate + NADH + H+ (R04444, EC 1.2.1.88). Catalysed by RHH-type transcriptional regulator, proline utilization regulon repressor / proline dehydrogenase / delta 1-pyrroline-5-carboxylate dehydrogenase: putA.
- L-erythro-4-Hydroxyglutamate <=> L-1-Pyrroline-3-hydroxy-5-carboxylate. L-1-Pyrroline-3-hydroxy-5-carboxylate + NADP+ + 2 H2O <=> L-erythro-4-Hydroxyglutamate + NADPH + H+ (R04445, EC 1.2.1.88). Catalysed by RHH-type transcriptional regulator, proline utilization regulon repressor / proline dehydrogenase / delta 1-pyrroline-5-carboxylate dehydrogenase: putA.
- L-erythro-4-Hydroxyglutamate <=> L-4-Hydroxyglutamate semialdehyde. L-erythro-4-Hydroxyglutamate + NADH + H+ <=> L-4-Hydroxyglutamate semialdehyde + NAD+ + H2O (R05051, EC 1.2.1.88). Catalysed by RHH-type transcriptional regulator, proline utilization regulon repressor / proline dehydrogenase / delta 1-pyrroline-5-carboxylate dehydrogenase: putA.
- (4R)-4-Hydroxy-2-oxoglutarate <=> L-erythro-4-Hydroxyglutamate. D-Aspartate + (4R)-4-Hydroxy-2-oxoglutarate <=> Oxaloacetate + L-erythro-4-Hydroxyglutamate (R05053, EC 2.6.1.21). Catalysed by D-alanine transaminase: F1325_12065.
- Pyridoxine <=> Pyridoxine phosphate. ATP + Pyridoxine <=> ADP + Pyridoxine phosphate (R01909, EC 2.7.1.35). Catalysed by pyridoxine kinase: pdxY (F1325_08675).
- Glycine <=> L-2-Amino-3-oxobutanoic acid. Acetyl-CoA + Glycine <=> CoA + L-2-Amino-3-oxobutanoic acid (R00371, EC 2.3.1.29). Catalysed by glycine C-acetyltransferase: F1325_00215.
- Glycine <=> L-Threonine. L-Threonine <=> Glycine + Acetaldehyde (R00751, EC 4.1.2.48). Catalysed by threonine aldolase: F1325_09240.
- L-Threonine <=> L-2-Amino-3-oxobutanoic acid. L-Threonine + NAD+ <=> L-2-Amino-3-oxobutanoic acid + NADH + H+ (R01465, EC 1.1.1.103). Catalysed by threonine 3-dehydrogenase: F1325_00220.
- Ammonia <=> Hydroxylamine. Ammonia + NAD+ + H2O <=> Hydroxylamine + NADH + H+ (R00143, EC 1.7.99.1). Catalysed by hydroxylamine reductase: hcp (F1325_13920).
- Ammonia <=> Carbamoyl phosphate. ATP + Ammonia + HCO3- <=> ADP + Carbamoyl phosphate + H2O (R00150, EC 2.7.2.2). Catalysed by carbamate kinase: arcC (F1325_01900), F1325_02435, F1325_14495.
- Acetate <=> Acetyl adenylate. ATP + Acetate <=> Diphosphate + Acetyl adenylate (R00316, EC 6.2.1.1). Catalysed by acetyl-CoA synthetase: acs.
- Acetyl adenylate <=> Acetyl-CoA. Acetyl adenylate + CoA <=> AMP + Acetyl-CoA (R00236, EC 6.2.1.1). Catalysed by acetyl-CoA synthetase: acs.
- Acetaldehyde <=> Acetate. Acetaldehyde + NAD+ + H2O <=> Acetate + NADH + H+ (R00710, EC 1.2.1.3). Catalysed by aldehyde dehydrogenase (NAD+): F1325_13925.
- alpha-D-Ribose 1,2-cyclic phosphate 5-phosphate <=> D-Ribose 1,5-bisphosphate. alpha-D-Ribose 1,2-cyclic phosphate 5-phosphate + H2O <=> D-Ribose 1,5-bisphosphate (R10205, EC 3.1.4.55). Catalysed by phosphoribosyl 1,2-cyclic phosphate phosphodiesterase: F1325_18435.
- (R)-Lactate <=> Methylglyoxal. (R)-Lactate <=> Methylglyoxal + H2O (R09796, EC 4.2.1.130). Catalysed by D-lactate dehydratase / protein deglycase: hchA (F1325_07900).
- Acetyl phosphate <=> Acetate. Acetyl phosphate + H2O <=> Acetate + Orthophosphate (R00317, EC 3.6.1.7). Catalysed by acylphosphatase: F1325_06265.
- Pyruvate <=> Acetyl-CoA. Acetyl-CoA + Formate <=> CoA + Pyruvate (R00212, EC 2.3.1.54). Catalysed by formate C-acetyltransferase: pflB (F1325_06000).
- Pyruvate <=> (R)-Lactate. (R)-Lactate + NAD+ <=> Pyruvate + NADH + H+ (R00704, EC 1.1.1.28). Catalysed by D-lactate dehydrogenase (quinone): F1325_07200; D-lactate dehydrogenase: F1325_09875.
- Pyruvate <=> L-Cysteine. L-Cysteine + H2O <=> Hydrogen sulfide + Pyruvate + Ammonia (R00782, EC 4.4.1.13). Catalysed by cysteine-S-conjugate beta-lyase: metC; cysteine-S-conjugate beta-lyase: F1325_09215.
- L-Cystine <=> Thiocysteine. L-Cystine + H2O <=> Pyruvate + Ammonia + Thiocysteine (R02408, EC 4.4.1.13). Catalysed by cysteine-S-conjugate beta-lyase: metC; cysteine-S-conjugate beta-lyase: F1325_09215.
- L-Cysteate <=> 3-Sulfopyruvate. L-Cysteate + 2-Oxoglutarate <=> 3-Sulfopyruvate + L-Glutamate (R02433, EC 2.6.1.1). Catalysed by aspartate aminotransferase: F1325_06125.
- Pyruvate <=> D-Alanine. D-Alanine + 2-Oxoglutarate <=> Pyruvate + D-Glutamate (R01148, EC 2.6.1.21). Catalysed by D-alanine transaminase: F1325_12065.
- D-Alanine <=> D-Alanyl-D-alanine. ATP + 2 D-Alanine <=> ADP + Orthophosphate + D-Alanyl-D-alanine (R01150, EC 6.3.2.4). Catalysed by D-alanine-D-alanine ligase: ddlA (F1325_09450).
- Pyruvate <=> D-Alanine. D-Amino acid + Pyruvate <=> 2-Oxo acid + D-Alanine (R01344, EC 2.6.1.21). Catalysed by D-alanine transaminase: F1325_12065.
- Pyruvate <=> Mercaptopyruvate. Mercaptopyruvate + Thioredoxin <=> Hydrogen sulfide + Pyruvate + Thioredoxin disulfide (R03105, EC 2.8.1.2). Catalysed by thiosulfate/3-mercaptopyruvate sulfurtransferase: sseA (F1325_05545).
- L-Cysteine <=> D-Cysteine (R00903, EC 5.1.1.10). Catalysed by amino-acid racemase: F1325_12475.
- Pyruvate <=> Acetate. Pyruvate + Ubiquinone + H2O <=> Acetate + Ubiquinol + CO2 (R03145, EC 1.2.5.1). Catalysed by pyruvate dehydrogenase (quinone): poxB (F1325_00490).
- 3-Sulfinylpyruvate <=> 3-Sulfino-L-alanine. 3-Sulfino-L-alanine + 2-Oxoglutarate <=> 3-Sulfinylpyruvate + L-Glutamate (R02619, EC 2.6.1.1). Catalysed by aspartate aminotransferase: F1325_06125.
- L-Cysteine + [Enzyme]-cysteine <=> [Enzyme]-S-sulfanylcysteine. [Enzyme]-cysteine + L-Cysteine <=> [Enzyme]-S-sulfanylcysteine + L-Alanine (R07460, EC 2.8.1.7). Catalysed by cysteine desulfurase: F1325_12960.
- 3-Sulfino-L-alanine <=> Hypotaurine. 3-Sulfino-L-alanine <=> Hypotaurine + CO2 (R02466, EC 4.1.1.15). Catalysed by glutamate decarboxylase: F1325_08560.
- Taurine <=> L-Cysteate. L-Cysteate <=> Taurine + CO2 (R01682, EC 4.1.1.15). Catalysed by glutamate decarboxylase: F1325_08560.
- Pyruvate <=> (R)-Lactate. (R)-Lactate + Quinone <=> Pyruvate + Hydroquinone (R11591, EC 1.1.5.12). Catalysed by D-lactate dehydrogenase (quinone): F1325_07200.
- Mercaptopyruvate <=> L-Cysteine. L-Cysteine + 2-Oxoglutarate <=> Mercaptopyruvate + Glutamate (R00896, EC 2.6.1.1). Catalysed by aspartate aminotransferase: F1325_06125.
- Phosphoenolpyruvate <=> Pyruvate. Nucleoside triphosphate + Pyruvate <=> NDP + Phosphoenolpyruvate (R02320, EC 2.7.1.40). Catalysed by pyruvate kinase: pykF, pyk.
- 2-Oxoglutarate <=> Succinyl-CoA. 2-Oxoglutarate + CoA + NAD+ <=> Succinyl-CoA + CO2 + NADH + H+ (R08549, EC 1.2.1.105). Catalysed by 2-oxoglutarate dehydrogenase E1 component: sucA; dihydrolipoyl dehydrogenase: lpdA; 2-oxoglutarate dehydrogenase E2 component (dihydrolipoamide succinyltransferase): odhB.
- D-Glutamate <=> D-Glutamine. D-Glutamine + H2O <=> D-Glutamate + Ammonia (R01579, EC 3.5.1.2). Catalysed by glutaminase: glsB.
- L-Glutamine <=> D-Glutamine (R00579, EC 5.1.1.10). Catalysed by amino-acid racemase: F1325_12475.
- 5'-Methylthioadenosine <=> 5'-S-Methyl-5'-thioinosine. 5'-Methylthioadenosine + H2O <=> 5'-S-Methyl-5'-thioinosine + Ammonia (R09660, EC 3.5.4.31). Catalysed by 5-methylthioadenosine/S-adenosylhomocysteine deaminase: F1325_09280.
- 2-Methylpropanoyl-CoA <=> 2-Methylprop-2-enoyl-CoA. 2-Methylpropanoyl-CoA + Acceptor <=> 2-Methylprop-2-enoyl-CoA + Reduced acceptor (R02661, EC 1.3.8.1). Catalysed by butyryl-CoA dehydrogenase: F1325_16640.
- 2-Methylprop-2-enoyl-CoA <=> (S)-3-Hydroxyisobutyryl-CoA. 2-Methylprop-2-enoyl-CoA + H2O <=> (S)-3-Hydroxyisobutyryl-CoA (R04224, EC 4.2.1.17). Catalysed by 3-hydroxyacyl-CoA dehydrogenase / enoyl-CoA hydratase / 3-hydroxybutyryl-CoA epimerase: fadJ; 3-hydroxyacyl-CoA dehydrogenase / enoyl-CoA hydratase / 3-hydroxybutyryl-CoA epimerase / enoyl-CoA isomerase: fadB.
- (S)-Methylmalonate semialdehyde <=> Methylmalonate. (S)-Methylmalonate semialdehyde + NAD+ + H2O <=> Methylmalonate + NADH + H+ (R03869, EC 1.2.1.3). Catalysed by aldehyde dehydrogenase (NAD+): F1325_13925.
- (9Z,12Z,15Z)-Octadecatrienoic acid <=> Phosphatidylcholine. Phosphatidylcholine + H2O <=> 1-Acyl-sn-glycero-3-phosphocholine + (9Z,12Z,15Z)-Octadecatrienoic acid (R07859, EC 3.1.1.4). Catalysed by phospholipase A1/A2: pldA (F1325_01120).
- (9Z,12Z,15Z)-Octadecatrienoic acid <=> Phosphatidylcholine. Phosphatidylcholine + H2O <=> 2-Acyl-sn-glycero-3-phosphocholine + (9Z,12Z,15Z)-Octadecatrienoic acid (R07860, EC 3.1.1.32). Catalysed by phospholipase A1/A2: pldA.
- D-Phenylalanine <=> Phenylpyruvate. D-Phenylalanine + H2O + Quinone <=> Phenylpyruvate + Ammonia + Hydroquinone (R01374, EC 1.4.5.1). Catalysed by D-amino-acid dehydrogenase: F1325_10690.
- D-Phenylalanine <=> Phenylpyruvate. D-Phenylalanine + 2-Oxoglutarate <=> Phenylpyruvate + D-Glutamate (R01582, EC 2.6.1.21). Catalysed by D-alanine transaminase: F1325_12065.
- L-Phenylalanine <=> N-Acetyl-L-phenylalanine. Acetyl-CoA + L-Phenylalanine <=> CoA + N-Acetyl-L-phenylalanine (R00693, EC 2.3.1.53). Catalysed by L-phenylalanine/L-methionine N-acetyltransferase: F1325_01945.
- 4-Hydroxyphenylacetate <=> 3,4-Dihydroxyphenylacetate. 4-Hydroxyphenylacetate + Oxygen + NADH + H+ <=> 3,4-Dihydroxyphenylacetate + NAD+ + H2O (R02698, EC 1.14.14.9). Catalysed by flavin reductase (NADH): hpaC.
- Itaconate <=> Itaconyl-CoA. ATP + Itaconate + CoA <=> ADP + Orthophosphate + Itaconyl-CoA (R02404, EC 6.2.1.5). Catalysed by succinyl-CoA synthetase alpha subunit: sucD; succinyl-CoA synthetase beta subunit: sucC.
- Glycerone phosphate <=> Methylglyoxal. Glycerone phosphate <=> Methylglyoxal + Orthophosphate (R01016, EC 4.2.3.3). Catalysed by methylglyoxal synthase: F1325_06250.
- D-Ribulose 5-phosphate <=> D-Ribulose. ATP + D-Ribulose <=> ADP + D-Ribulose 5-phosphate (R01526, EC 2.7.1.47). Catalysed by D-ribulokinase: F1325_18150.
- GTP <=> GMP. GTP + H2O <=> GMP + Diphosphate (R00426, EC 3.6.1.9). Catalysed by nucleoside triphosphate diphosphatase: mazG.
- GTP <=> Guanosine 3'-diphosphate 5'-triphosphate. ATP + GTP <=> AMP + Guanosine 3'-diphosphate 5'-triphosphate (R00429, EC 2.7.6.5). Catalysed by GTP pyrophosphokinase: relA (F1325_04020); GTP diphosphokinase / guanosine-3',5'-bis(diphosphate) 3'-diphosphatase: spoT (F1325_17840).
- Guanosine 3'-diphosphate 5'-triphosphate <=> Guanosine 3',5'-bis(diphosphate). Guanosine 3'-diphosphate 5'-triphosphate + H2O <=> Guanosine 3',5'-bis(diphosphate) + Orthophosphate (R03409, EC 3.6.1.11, 3.6.1.40). Catalysed by exopolyphosphatase / guanosine-5'-triphosphate,3'-diphosphate pyrophosphatase: gppA (F1325_00940), ppx (F1325_11095).
- Guanosine 3',5'-bis(diphosphate) <=> GDP. Guanosine 3',5'-bis(diphosphate) + H2O <=> GDP + Diphosphate (R00336, EC 3.1.7.2). Catalysed by GTP diphosphokinase / guanosine-3',5'-bis(diphosphate) 3'-diphosphatase: spoT.
- GDP <=> GTP. GTP + Pyruvate <=> GDP + Phosphoenolpyruvate (R00430, EC 2.7.1.40). Catalysed by pyruvate kinase: pykF, pyk.
- GTP <=> 3',5'-Cyclic GMP. GTP <=> 3',5'-Cyclic GMP + Diphosphate (R00434, EC 4.6.1.1). Catalysed by adenylate cyclase, class 1: F1325_01065; adenylate cyclase, class 2: F1325_08185.
- GMP <=> Guanosine. ATP + Guanosine <=> ADP + GMP (R01228, EC 2.7.1.73). Catalysed by inosine kinase: F1325_14410.
- Guanine <=> GMP. GMP + Diphosphate <=> Guanine + 5-Phospho-alpha-D-ribose 1-diphosphate (R01229, EC 2.4.2.22, 2.4.2.8). Catalysed by hypoxanthine phosphoribosyltransferase: hpt (F1325_03775); xanthine phosphoribosyltransferase: F1325_04570.
- Xanthine <=> Xanthosine 5'-phosphate. Xanthosine 5'-phosphate + Diphosphate <=> Xanthine + 5-Phospho-alpha-D-ribose 1-diphosphate (R02142, EC 2.4.2.22, 2.4.2.8). Catalysed by hypoxanthine phosphoribosyltransferase: hpt; xanthine phosphoribosyltransferase: F1325_04570.
- Xanthosine 5'-phosphate <=> Xanthosine. Xanthosine 5'-phosphate + H2O <=> Xanthosine + Orthophosphate (R02719, EC 3.1.3.5). Catalysed by 5'-nucleotidase: F1325_03205, F1325_06765; 5'/3'-nucleotidase: surE; 5'-nucleotidase / UDP-sugar diphosphatase: F1325_14395.
- Xanthosine <=> Xanthine. Xanthosine + Orthophosphate <=> Xanthine + alpha-D-Ribose 1-phosphate (R02297, EC 2.4.2.1). Catalysed by purine-nucleoside phosphorylase: F1325_04320; purine-nucleoside phosphorylase: deoD.
- dGTP <=> dGMP. dGTP + H2O <=> dGMP + Diphosphate (R01855, EC 3.6.1.-). Catalysed by XTP/dITP diphosphohydrolase: F1325_04415.
- dGTP <=> Deoxyguanosine. dGTP + H2O <=> Deoxyguanosine + Triphosphate (R01856, EC 3.1.5.1). Catalysed by dGTPase: F1325_04010, F1325_19045, F1325_19050.
- Deoxyguanosine <=> dGMP. dGMP + H2O <=> Deoxyguanosine + Orthophosphate (R01968, EC 3.1.3.5, 3.1.3.89). Catalysed by 5'-nucleotidase: F1325_03205, F1325_06765; 5'/3'-nucleotidase: surE; 5'-nucleotidase: F1325_11595; 5'-deoxynucleotidase: F1325_12430; 5'-nucleotidase / UDP-sugar diphosphatase: F1325_14395.
- Deoxyguanosine <=> Guanine. Deoxyguanosine + Orthophosphate <=> Guanine + 2-Deoxy-D-ribose 1-phosphate (R01969, EC 2.4.2.1). Catalysed by purine-nucleoside phosphorylase: F1325_04320; purine-nucleoside phosphorylase: deoD.
- GTP <=> dGTP. GTP + Formate <=> dGTP + CO2 + H2O (R11633, EC 1.1.98.6). Catalysed by ribonucleoside-triphosphate reductase (formate): nrdD (F1325_01595).
- Dihydrofolate <=> Folate. Dihydrofolate + NAD+ <=> Folate + NADH + H+ (R02235, EC 1.5.1.3). Catalysed by dihydrofolate reductase: folA; dihydrofolate reductase (trimethoprim resistance protein): F1325_18955.
- Folate <=> Tetrahydrofolate. Tetrahydrofolate + 2 NAD+ <=> Folate + 2 NADH + 2 H+ (R00937, EC 1.5.1.3). Catalysed by dihydrofolate reductase: folA; dihydrofolate reductase (trimethoprim resistance protein): F1325_18955.
- Tetrahydrofolate <=> 10-Formyltetrahydrofolate. 10-Formyltetrahydrofolate + H2O <=> Formate + Tetrahydrofolate (R00944, EC 3.5.1.10). Catalysed by formyltetrahydrofolate deformylase: purU (F1325_10600).
- Folinic acid <=> 5,10-Methenyltetrahydrofolate. ATP + Folinic acid + H+ <=> ADP + Orthophosphate + 5,10-Methenyltetrahydrofolate (R02301, EC 6.3.3.2). Catalysed by 5-formyltetrahydrofolate cyclo-ligase: F1325_13545.
- Tetrahydrofolate <=> 10-Formyltetrahydrofolate. L-Methionyl-tRNA + 10-Formyltetrahydrofolate <=> Tetrahydrofolate + N-Formylmethionyl-tRNA (R03940, EC 2.1.2.9). Catalysed by methionyl-tRNA formyltransferase: F1325_00800.
- Tetrahydrofolate <=> 5,10-Methenyltetrahydrofolate. 5'-Phosphoribosylglycinamide + 5,10-Methenyltetrahydrofolate + H2O <=> 5'-Phosphoribosyl-N-formylglycinamide + Tetrahydrofolate (R04326, EC 2.1.2.2). Catalysed by phosphoribosylglycinamide formyltransferase 1: purN.
- Folate <=> Tetrahydrofolate. Tetrahydrofolate + 2 NADP+ <=> Folate + 2 NADPH + 2 H+ (R00940, EC 1.5.1.3). Catalysed by dihydrofolate reductase: folA; dihydrofolate reductase (trimethoprim resistance protein): F1325_18955.
- Dihydrofolate <=> Folate. Dihydrofolate + NADP+ <=> Folate + NADPH + H+ (R02236, EC 1.5.1.3). Catalysed by dihydrofolate reductase: folA; dihydrofolate reductase (trimethoprim resistance protein): F1325_18955.
- L-Methionine <=> Methanethiol. O-Acetyl-L-homoserine + Methanethiol <=> L-Methionine + Acetate (R00651, EC 2.5.1.49). Catalysed by O-acetylhomoserine (thiol)-lyase: F1325_17105.
- Hydrogen sulfide <=> Thiosulfate. Thiosulfate + Menaquinol <=> Sulfite + Hydrogen sulfide + Menaquinone (R10149, EC 1.8.5.5). Catalysed by thiosulfate reductase / polysulfide reductase chain A: phsA (F1325_12680); thiosulfate reductase electron transport protein: F1325_12685; thiosulfate reductase cytochrome b subunit: F1325_03255, F1325_12690.
- Thiosulfate <=> Sulfite. Thiosulfate + Cyanide ion <=> Sulfite + Thiocyanate (R01931, EC 2.8.1.1). Catalysed by thiosulfate/3-mercaptopyruvate sulfurtransferase: sseA; thiosulfate sulfurtransferase: glpE (F1325_18075).
- P1,P4-Bis(5'-adenosyl)tetraphosphate <=> ADP. P1,P4-Bis(5'-adenosyl)tetraphosphate + H2O <=> 2 ADP (R00125, EC 3.6.1.41). Catalysed by bis(5'-nucleosyl)-tetraphosphatase (symmetrical): apaH (F1325_15120).
- AMP <=> Adenine. AMP + H2O <=> Adenine + D-Ribose 5-phosphate (R00182, EC 3.2.2.4). Catalysed by AMP nucleosidase: F1325_09705; pyrimidine/purine-5'-nucleotide nucleosidase: F1325_14930.
- Adenosine <=> Adenine. Adenosine + Orthophosphate <=> Adenine + alpha-D-Ribose 1-phosphate (R01561, EC 2.4.2.1). Catalysed by purine-nucleoside phosphorylase: F1325_04320; purine-nucleoside phosphorylase: deoD; purine-nucleoside/S-methyl-5'-thioadenosine phosphorylase / adenosine deaminase: pgeF.
- AMP <=> Adenine. AMP + Diphosphate <=> Adenine + 5-Phospho-alpha-D-ribose 1-diphosphate (R00190, EC 2.4.2.7). Catalysed by adenine phosphoribosyltransferase: F1325_03615.
- ATP <=> AMP. ATP + H2O <=> AMP + Diphosphate (R00087, EC 3.6.1.9). Catalysed by nucleoside triphosphate diphosphatase: mazG.
- ATP <=> 3',5'-Cyclic AMP. ATP <=> 3',5'-Cyclic AMP + Diphosphate (R00089, EC 4.6.1.1). Catalysed by adenylate cyclase, class 1: F1325_01065; adenylate cyclase, class 2: F1325_08185.
- 3',5'-Cyclic AMP <=> AMP. 3',5'-Cyclic AMP + H2O <=> AMP (R00191, EC 3.1.4.53). Catalysed by 3',5'-cyclic-AMP phosphodiesterase: cpdA (F1325_15170).
- dATP <=> dADP. dATP + Pyruvate <=> dADP + Phosphoenolpyruvate (R01138, EC 2.7.1.40). Catalysed by pyruvate kinase: pykF, pyk.
- dADP <=> dAMP. ATP + dAMP <=> ADP + dADP (R01547, EC 2.7.4.3). Catalysed by adenylate kinase: F1325_14425.
- dAMP <=> Deoxyadenosine. dAMP + H2O <=> Deoxyadenosine + Orthophosphate (R02088, EC 3.1.3.5, 3.1.3.89). Catalysed by 5'-nucleotidase: F1325_03205, F1325_06765; 5'/3'-nucleotidase: surE; 5'-nucleotidase: F1325_11595; 5'-deoxynucleotidase: F1325_12430; 5'-nucleotidase / UDP-sugar diphosphatase: F1325_14395.
- Deoxyadenosine <=> Deoxyinosine. Deoxyadenosine + H2O <=> Deoxyinosine + Ammonia (R02556, EC 3.5.4.4). Catalysed by adenosine deaminase: F1325_09080, add.
- Deoxyadenosine <=> Adenine. Deoxyadenosine + Orthophosphate <=> Adenine + 2-Deoxy-D-ribose 1-phosphate (R02557, EC 2.4.2.1). Catalysed by purine-nucleoside phosphorylase: F1325_04320; purine-nucleoside phosphorylase: deoD.
- ATP <=> dATP. ATP + Formate <=> dATP + CO2 + H2O (R11634, EC 1.1.98.6). Catalysed by ribonucleoside-triphosphate reductase (formate): nrdD.
- Dimethyl sulfide <=> Dimethyl sulfoxide. Dimethyl sulfide + Menaquinone + H2O <=> Dimethyl sulfoxide + Menaquinol (R09501, EC 1.8.5.3). Catalysed by anaerobic dimethyl sulfoxide reductase subunit A: F1325_09615, F1325_12100; anaerobic dimethyl sulfoxide reductase subunit B: dmsB (F1325_09620), dmsB (F1325_12105); anaerobic dimethyl sulfoxide reductase subunit C: F1325_09625, F1325_12110.
- L-Methionine <=> Methanethiol. L-Methionine + H2O <=> Methanethiol + Ammonia + 2-Oxobutanoate (R00654, EC 4.4.1.11). Catalysed by methionine-gamma-lyase: F1325_09410, F1325_14685.
- L-Methionine <=> L-Methionine S-oxide. L-Methionine + Thioredoxin disulfide + H2O <=> L-Methionine S-oxide + Thioredoxin (R02025, EC 1.8.4.14). Catalysed by L-methionine (R)-S-oxide reductase: F1325_08235.
- Cob(I)yrinate a,c diamide <=> Adenosyl cobyrinate a,c diamide. Cob(I)yrinate a,c diamide + ATP <=> Adenosyl cobyrinate a,c diamide + Triphosphate (R05220, EC 2.5.1.17). Catalysed by cob(I)alamin adenosyltransferase: cobO.
- 1-(5'-Phosphoribosyl)-5-amino-4-imidazolecarboxamide <=> 5-Amino-4-imidazolecarboxyamide. 1-(5'-Phosphoribosyl)-5-amino-4-imidazolecarboxamide + Diphosphate <=> 5-Amino-4-imidazolecarboxyamide + 5-Phospho-alpha-D-ribose 1-diphosphate (R04378, EC 2.4.2.7). Catalysed by adenine phosphoribosyltransferase: F1325_03615.
- IMP <=> Inosine. ATP + Inosine <=> ADP + IMP (R01131, EC 2.7.1.73). Catalysed by inosine kinase: F1325_14410.
- Hypoxanthine <=> Deoxyinosine. Deoxyinosine + Orthophosphate <=> Hypoxanthine + 2-Deoxy-D-ribose 1-phosphate (R02748, EC 2.4.2.1). Catalysed by purine-nucleoside phosphorylase: F1325_04320; purine-nucleoside phosphorylase: deoD.
- IMP <=> Hypoxanthine. IMP + Diphosphate <=> Hypoxanthine + 5-Phospho-alpha-D-ribose 1-diphosphate (R01132, EC 2.4.2.8). Catalysed by hypoxanthine phosphoribosyltransferase: hpt.
- Dimethylallyl diphosphate <=> tRNA containing 6-isopentenyladenosine. Dimethylallyl diphosphate + tRNA adenine <=> Diphosphate + tRNA containing 6-isopentenyladenosine (R01122, EC 2.5.1.75). Catalysed by tRNA dimethylallyltransferase: miaA (F1325_01205).
- 3-Methyl-2-oxobutanoic acid <=> L-Valine. L-Valine + Pyruvate <=> 3-Methyl-2-oxobutanoic acid + L-Alanine (R01215, EC 2.6.1.66). Catalysed by valine--pyruvate aminotransferase: F1325_17790; alanine-synthesizing transaminase: F1325_12425.
- 2-Oxobutanoate <=> Propanoyl-CoA. 2-Oxobutanoate + CoA <=> Propanoyl-CoA + Formate (R06987, EC 2.3.1.54). Catalysed by formate C-acetyltransferase: pflB.
- alpha-D-Glucose <=> D-Fructose (R00878, EC 5.3.1.5). Catalysed by xylose isomerase: xylA (F1325_09225).
- D-Fructose <=> D-Fructose 6-phosphate. ATP + D-Fructose <=> ADP + D-Fructose 6-phosphate (R00760, EC 2.7.1.4). Catalysed by fructokinase: F1325_14445.
- D-Fructose 1-phosphate <=> Glycerone phosphate. D-Fructose 1-phosphate <=> Glycerone phosphate + D-Glyceraldehyde (R02568, EC 4.1.2.13). Catalysed by fructose-bisphosphate aldolase, class II: fbaA; fructose-bisphosphate aldolase, class I: fbaB.
- D-Fructose 1-phosphate <=> D-Fructose 1,6-bisphosphate. ATP + D-Fructose 1-phosphate <=> ADP + D-Fructose 1,6-bisphosphate (R13203, EC 2.7.1.56). Catalysed by 1-phosphofructokinase: fruK (F1325_07140), fruK (F1325_14285).
- alpha-D-Glucose <=> beta-D-Glucose (R01602, EC 5.1.3.3). Catalysed by aldose 1-epimerase: galM.
- alpha-D-Glucose <=> Dextrin. Dextrin + H2O <=> D-Glucose + Dextrin (R01791, EC 3.2.1.10). Catalysed by oligo-1,6-glucosidase: F1325_17680.
- alpha-D-Glucose 6-phosphate <=> alpha-D-Glucose. Protein N(pi)-phospho-L-histidine + D-Glucose <=> Protein histidine + alpha-D-Glucose 6-phosphate (R02738, EC 2.7.1.199). Catalysed by sugar PTS system EIIA component: F1325_12795; glucose PTS system EIICB or EIICBA component: ptsG (F1325_14905); maltose/glucose PTS system EIICB component: F1325_18535.
- CTP <=> CMP. CTP + H2O <=> CMP + Diphosphate (R00515, EC 3.6.1.9). Catalysed by nucleoside triphosphate diphosphatase: mazG.
- CMP <=> Cytosine. CMP + H2O <=> Cytosine + D-Ribose 5-phosphate (R00510, EC 3.2.2.10). Catalysed by pyrimidine/purine-5'-nucleotide nucleosidase: F1325_14930.
- CMP <=> Cytidine. CMP + H2O <=> Cytidine + Orthophosphate (R00511, EC 3.1.3.5). Catalysed by 5'-nucleotidase: F1325_03205, F1325_06765; 5'/3'-nucleotidase: surE; 5'-nucleotidase / UDP-sugar diphosphatase: F1325_14395.
- Cytidine <=> Uridine. Cytidine + H2O <=> Uridine + Ammonia (R01878, EC 3.5.4.5). Catalysed by cytidine deaminase: cdd (F1325_05670).
- Uracil <=> Cytosine. Cytosine + H2O <=> Uracil + Ammonia (R00974, EC 3.5.4.1). Catalysed by cytosine/creatinine deaminase: F1325_10470.
- CMP <=> Cytidine. ATP + Cytidine <=> ADP + CMP (R00513, EC 2.7.1.48). Catalysed by uridine kinase: F1325_05695.
- CMP <=> Cytidine. UTP + Cytidine <=> UDP + CMP (R00516). Catalysed by uridine kinase: F1325_05695.
- CMP <=> Cytidine. GTP + Cytidine <=> GDP + CMP (R00517, EC 2.7.1.48). Catalysed by uridine kinase: F1325_05695.
- CMP <=> Cytidine. dATP + Cytidine <=> dADP + CMP (R01548). Catalysed by uridine kinase: F1325_05695.
- CMP <=> Cytidine. dGTP + Cytidine <=> dGDP + CMP (R02091). Catalysed by uridine kinase: F1325_05695.
- CMP <=> Cytidine. dCTP + Cytidine <=> dCDP + CMP (R02371). Catalysed by uridine kinase: F1325_05695.
- CMP <=> Cytidine. dUTP + Cytidine <=> dUDP + CMP (R02372). Catalysed by uridine kinase: F1325_05695.
- CDP <=> CMP. ATP + CMP <=> ADP + CDP (R00512, EC 2.7.4.25). Catalysed by CMP/dCMP kinase: F1325_06035.
- dCTP <=> dUTP. dCTP + H2O <=> dUTP + Ammonia (R02325, EC 3.5.4.13). Catalysed by dCTP deaminase: F1325_05700.
- dUDP <=> dUMP. ATP + dUMP <=> ADP + dUDP (R02098, EC 2.7.4.9). Catalysed by dTMP kinase: F1325_07630.
- dUTP <=> UTP. UTP + Formate <=> dUTP + CO2 + H2O (R11635, EC 1.1.98.6). Catalysed by ribonucleoside-triphosphate reductase (formate): nrdD.
- CTP <=> dCTP. CTP + Formate <=> dCTP + CO2 + H2O (R11636, EC 1.1.98.6). Catalysed by ribonucleoside-triphosphate reductase (formate): nrdD.
- D-Lysine <=> 6-Amino-2-oxohexanoate. D-Lysine + 2-Oxo acid <=> 6-Amino-2-oxohexanoate + D-Amino acid (R02851, EC 2.6.1.21). Catalysed by D-alanine transaminase: F1325_12065.
- L-Serine <=> D-Serine (R00589, EC 5.1.1.10). Catalysed by amino-acid racemase: F1325_12475.
- D-Serine <=> Pyruvate. D-Serine <=> Pyruvate + Ammonia (R00221, EC 4.3.1.18). Catalysed by D-serine dehydratase: F1325_03880.
- L-Serine <=> Dehydroalanine. L-Serine <=> Dehydroalanine + H2O (R00590, EC 4.3.1.17). Catalysed by L-serine dehydratase: F1325_05810, F1325_11245.
- L-Serine <=> 5,10-Methylenetetrahydromethanopterin. L-Serine + 5,6,7,8-Tetrahydromethanopterin <=> 5,10-Methylenetetrahydromethanopterin + Glycine + H2O (R09099, EC 2.1.2.1). Catalysed by glycine hydroxymethyltransferase: F1325_12990.
- Chitobiose <=> N-Acetyl-D-glucosamine. Chitobiose + H2O <=> 2 N-Acetyl-D-glucosamine (R00022, EC 3.2.1.52). Catalysed by beta-N-acetylhexosaminidase: nagZ (F1325_07665).
- Uroporphyrinogen I <=> Coproporphyrinogen I. Uroporphyrinogen I <=> Coproporphyrinogen I + 4 CO2 (R04972, EC 4.1.1.37). Catalysed by uroporphyrinogen decarboxylase: hemE.
- Heme <=> Heme O. Heme + H2O + trans,trans-Farnesyl diphosphate <=> Heme O + Diphosphate (R07411, EC 2.5.1.141). Catalysed by heme o synthase: cyoE (F1325_03440).
- Hydroxyproline <=> L-1-Pyrroline-3-hydroxy-5-carboxylate. Hydroxyproline + NAD+ <=> L-1-Pyrroline-3-hydroxy-5-carboxylate + NADH + H+ (R03291, EC 1.5.1.2). Catalysed by pyrroline-5-carboxylate reductase: F1325_04425.
- Hydroxyproline <=> L-1-Pyrroline-3-hydroxy-5-carboxylate. Hydroxyproline + NADP+ <=> L-1-Pyrroline-3-hydroxy-5-carboxylate + NADPH + H+ (R03293, EC 1.5.1.2). Catalysed by pyrroline-5-carboxylate reductase: F1325_04425.

This pathway is Metabolic pathways - Proteus columbae.
KEGG pathway pcol01100
